# Biosynthesis of amino acids - Mycobacterium tuberculosis BT2
KEGG pathway mtuu01230
Organism: Mycobacterium tuberculosis BT2 (Prokaryotes > Bacteria > Actinomycetota > Mycobacterium)
Genes are placed on KEGG's reference pathway by orthology. The organism may not use every step.
Class: Pathway map

Valine/isoleucine biosynthesis, pyruvate => valine / 2-oxobutanoate => isoleucine (module M00019, complete in this genome)
1) Pyruvate => (S)-2-Acetolactate. (S)-2-Acetolactate + CO2 <=> 2 Pyruvate (R00226, EC 2.2.1.6). Catalysed by acetolactate synthase I/II/III large subunit: ilvB1 (HKBT2_3160), ilvB2 (HKBT2_3681), ilvX (HKBT2_3719); acetolactate synthase I/III small subunit: ilvN (HKBT2_3159).
2) (S)-2-Acetolactate <=> 3-Hydroxy-3-methyl-2-oxobutanoic acid (R05071, EC 1.1.1.86). Catalysed by ketol-acid reductoisomerase: ilvC (HKBT2_3158).
3) 3-Hydroxy-3-methyl-2-oxobutanoic acid => (R)-2,3-Dihydroxy-3-methylbutanoate. (R)-2,3-Dihydroxy-3-methylbutanoate + NADP+ <=> 3-Hydroxy-3-methyl-2-oxobutanoic acid + NADPH + H+ (R04440, EC 1.1.1.86). Catalysed by ketol-acid reductoisomerase: ilvC.
* Alternative to steps 2-3: (S)-2-Acetolactate => (R)-2,3-Dihydroxy-3-methylbutanoate. (R)-2,3-Dihydroxy-3-methylbutanoate + NADP+ <=> (S)-2-Acetolactate + NADPH + H+ (R04439, EC 1.1.1.86). Catalysed by ketol-acid reductoisomerase: ilvC.
4) (R)-2,3-Dihydroxy-3-methylbutanoate => 3-Methyl-2-oxobutanoic acid. (R)-2,3-Dihydroxy-3-methylbutanoate <=> 3-Methyl-2-oxobutanoic acid + H2O (R04441, EC 4.2.1.9). Catalysed by dihydroxy-acid dehydratase: ilvD (HKBT2_0205).
5) 3-Methyl-2-oxobutanoic acid <=> L-Valine. L-Valine + 2-Oxoglutarate <=> 3-Methyl-2-oxobutanoic acid + L-Glutamate (R01214, EC 2.6.1.42). Catalysed by branched-chain amino acid aminotransferase: ilvE (HKBT2_2332).
6) New starting compound: 2-Oxobutanoate => (S)-2-Aceto-2-hydroxybutanoate. Pyruvate + 2-Oxobutanoate <=> (S)-2-Aceto-2-hydroxybutanoate + CO2 (R08648, EC 2.2.1.6). Catalysed by acetolactate synthase I/II/III large subunit: ilvB1, ilvB2, ilvX; acetolactate synthase I/III small subunit: ilvN.
7) (S)-2-Aceto-2-hydroxybutanoate <=> (R)-3-Hydroxy-3-methyl-2-oxopentanoate (R05069, EC 1.1.1.86). Catalysed by ketol-acid reductoisomerase: ilvC.
8) (R)-3-Hydroxy-3-methyl-2-oxopentanoate => (R)-2,3-Dihydroxy-3-methylpentanoate. (R)-2,3-Dihydroxy-3-methylpentanoate + NADP+ <=> (R)-3-Hydroxy-3-methyl-2-oxopentanoate + NADPH + H+ (R05068, EC 1.1.1.86). Catalysed by ketol-acid reductoisomerase: ilvC.
9) (R)-2,3-Dihydroxy-3-methylpentanoate => (S)-3-Methyl-2-oxopentanoic acid. (R)-2,3-Dihydroxy-3-methylpentanoate <=> (S)-3-Methyl-2-oxopentanoic acid + H2O (R05070, EC 4.2.1.9). Catalysed by dihydroxy-acid dehydratase: ilvD.
10) (S)-3-Methyl-2-oxopentanoic acid <=> L-Isoleucine. L-Isoleucine + 2-Oxoglutarate <=> (S)-3-Methyl-2-oxopentanoic acid + L-Glutamate (R02199, EC 2.6.1.42). Catalysed by branched-chain amino acid aminotransferase: ilvE.

Lysine biosynthesis, succinyl-DAP pathway, aspartate => lysine (module M00016, complete in this genome)
1) L-Aspartate => 4-Phospho-L-aspartate. ATP + L-Aspartate <=> ADP + 4-Phospho-L-aspartate (R00480, EC 2.7.2.4). Catalysed by aspartate kinase: ask (HKBT2_3925).
2) 4-Phospho-L-aspartate => L-Aspartate 4-semialdehyde. L-Aspartate 4-semialdehyde + Orthophosphate + NADP+ <=> 4-Phospho-L-aspartate + NADPH + H+ (R02291, EC 1.2.1.11). Catalysed by aspartate-semialdehyde dehydrogenase: asd (HKBT2_3924).
3) L-Aspartate 4-semialdehyde => (2S,4S)-4-Hydroxy-2,3,4,5-tetrahydrodipicolinate. L-Aspartate 4-semialdehyde + Pyruvate <=> (2S,4S)-4-Hydroxy-2,3,4,5-tetrahydrodipicolinate + H2O (R10147, EC 4.3.3.7). Catalysed by 4-hydroxy-tetrahydrodipicolinate synthase: dapA (HKBT2_2900).
4) (2S,4S)-4-Hydroxy-2,3,4,5-tetrahydrodipicolinate => 2,3,4,5-Tetrahydrodipicolinate. 2,3,4,5-Tetrahydrodipicolinate + NAD+ + H2O <=> (2S,4S)-4-Hydroxy-2,3,4,5-tetrahydrodipicolinate + NADH + H+ (R04198, EC 1.17.1.8). Catalysed by 4-hydroxy-tetrahydrodipicolinate reductase: dapB (HKBT2_2921). Alternatively: 2,3,4,5-Tetrahydrodipicolinate + NADP+ + H2O <=> (2S,4S)-4-Hydroxy-2,3,4,5-tetrahydrodipicolinate + NADPH + H+ (R04199, EC 1.17.1.8). Catalysed by 4-hydroxy-tetrahydrodipicolinate reductase: dapB.
5) 2,3,4,5-Tetrahydrodipicolinate => N-Succinyl-2-L-amino-6-oxoheptanedioate. Succinyl-CoA + 2,3,4,5-Tetrahydrodipicolinate + H2O <=> CoA + N-Succinyl-2-L-amino-6-oxoheptanedioate (R04365, EC 2.3.1.117). Catalysed by 2,3,4,5-tetrahydropyridine-2,6-dicarboxylate N-succinyltransferase: HKBT2_1283.
6) N-Succinyl-2-L-amino-6-oxoheptanedioate => N-Succinyl-LL-2,6-diaminoheptanedioate. N-Succinyl-LL-2,6-diaminoheptanedioate + 2-Oxoglutarate <=> N-Succinyl-2-L-amino-6-oxoheptanedioate + L-Glutamate (R04475, EC 2.6.1.17). Catalysed by acetylornithine/N-succinyldiaminopimelate aminotransferase: argD (HKBT2_1752); N-succinyldiaminopimelate aminotransferase: HKBT2_0902.
7) N-Succinyl-LL-2,6-diaminoheptanedioate => LL-2,6-Diaminoheptanedioate. N-Succinyl-LL-2,6-diaminoheptanedioate + H2O <=> Succinate + LL-2,6-Diaminoheptanedioate (R02734, EC 3.5.1.18). Catalysed by succinyl-diaminopimelate desuccinylase: dapE (HKBT2_1284).
8) LL-2,6-Diaminoheptanedioate <=> meso-2,6-Diaminoheptanedioate (R02735, EC 5.1.1.7). Catalysed by diaminopimelate epimerase: dapF (HKBT2_2872).
9) meso-2,6-Diaminoheptanedioate => L-Lysine. meso-2,6-Diaminoheptanedioate <=> L-Lysine + CO2 (R00451, EC 4.1.1.20). Catalysed by diaminopimelate decarboxylase: lysA (HKBT2_1380).

Methionine biosynthesis, aspartate => homoserine => methionine (module M00017, complete in this genome)
1) L-Aspartate => 4-Phospho-L-aspartate. Reaction R00480 (ask), as in step 1 of module M00016.
2) 4-Phospho-L-aspartate => L-Aspartate 4-semialdehyde. Reaction R02291 (asd), as in step 2 of module M00016.
3) L-Aspartate 4-semialdehyde => L-Homoserine. L-Homoserine + NAD+ <=> L-Aspartate 4-semialdehyde + NADH + H+ (R01773, EC 1.1.1.3). Catalysed by homoserine dehydrogenase: thrA (HKBT2_1381). Alternatively: L-Homoserine + NADP+ <=> L-Aspartate 4-semialdehyde + NADPH + H+ (R01775, EC 1.1.1.3). Catalysed by homoserine dehydrogenase: thrA.
4) L-Homoserine => O-Succinyl-L-homoserine. Succinyl-CoA + L-Homoserine <=> CoA + O-Succinyl-L-homoserine (R01777, EC 2.3.1.46). Catalysed by homoserine O-acetyltransferase/O-succinyltransferase: metX (HKBT2_3534).
5) O-Succinyl-L-homoserine => L-Cystathionine. O-Succinyl-L-homoserine + L-Cysteine <=> L-Cystathionine + Succinate (R03260, EC 2.5.1.48). Catalysed by cystathionine gamma-synthase: metB (HKBT2_1145).
6) From the product of step 3: L-Homoserine => O-Phospho-L-homoserine. ATP + L-Homoserine <=> ADP + O-Phospho-L-homoserine (R01771, EC 2.7.1.39). Catalysed by homoserine kinase: thrB (HKBT2_1383).
7) O-Phospho-L-homoserine => L-Cystathionine. Reaction R13363. No gene is listed for this step.
8) L-Cystathionine => L-Homocysteine. L-Cystathionine + H2O <=> L-Homocysteine + Ammonia + Pyruvate (R01286, EC 4.4.1.13). Catalysed by cysteine-S-conjugate beta-lyase: HKBT2_0080, HKBT2_2416.
9) L-Homocysteine => L-Methionine. 5-Methyltetrahydrofolate + L-Homocysteine <=> Tetrahydrofolate + L-Methionine (R00946, EC 2.1.1.13). Catalysed by 5-methyltetrahydrofolate--homocysteine methyltransferase: metH (HKBT2_2243). Alternatively: 5-Methyltetrahydropteroyltri-L-glutamate + L-Homocysteine <=> Tetrahydropteroyltri-L-glutamate + L-Methionine (R04405, EC 2.1.1.14). Catalysed by 5-methyltetrahydropteroyltriglutamate--homocysteine methyltransferase: HKBT2_1206.

Histidine biosynthesis, PRPP => histidine (module M00026, complete in this genome)
1) 5-Phospho-alpha-D-ribose 1-diphosphate => 1-(5-Phospho-D-ribosyl)-ATP. 1-(5-Phospho-D-ribosyl)-ATP + Diphosphate <=> ATP + 5-Phospho-alpha-D-ribose 1-diphosphate (R01071, EC 2.4.2.17). Catalysed by ATP phosphoribosyltransferase: hisG (HKBT2_2239).
2) 1-(5-Phospho-D-ribosyl)-ATP => Phosphoribosyl-AMP. 1-(5-Phospho-D-ribosyl)-ATP + H2O <=> Phosphoribosyl-AMP + Diphosphate (R04035, EC 3.6.1.31). Catalysed by phosphoribosyl-ATP pyrophosphohydrolase: hisE (HKBT2_2240).
3) Phosphoribosyl-AMP => 5-(5-Phospho-D-ribosylaminoformimino)-1-(5-phosphoribosyl)-imidazole-4-carboxamide. Phosphoribosyl-AMP + H2O <=> 5-(5-Phospho-D-ribosylaminoformimino)-1-(5-phosphoribosyl)-imidazole-4-carboxamide (R04037, EC 3.5.4.19). Catalysed by phosphoribosyl-AMP cyclohydrolase: hisI (HKBT2_1701).
4) 5-(5-Phospho-D-ribosylaminoformimino)-1-(5-phosphoribosyl)-imidazole-4-carboxamide <=> N-(5'-Phospho-D-1'-ribulosylformimino)-5-amino-1-(5''-phospho-D-ribosyl)-4-imidazolecarboxamide (R04640, EC 5.3.1.16). Catalysed by phosphoribosyl isomerase A: hisA (HKBT2_1698).
5) N-(5'-Phospho-D-1'-ribulosylformimino)-5-amino-1-(5''-phospho-D-ribosyl)-4-imidazolecarboxamide => D-erythro-1-(Imidazol-4-yl)glycerol 3-phosphate. N-(5'-Phospho-D-1'-ribulosylformimino)-5-amino-1-(5''-phospho-D-ribosyl)-4-imidazolecarboxamide + L-Glutamine <=> D-erythro-1-(Imidazol-4-yl)glycerol 3-phosphate + 1-(5'-Phosphoribosyl)-5-amino-4-imidazolecarboxamide + L-Glutamate (R04558, EC 4.3.2.10). Catalysed by imidazole glycerol-phosphate synthase subunit HisF: hisF (HKBT2_1700); imidazole glycerol-phosphate synthase subunit HisH: hisH (HKBT2_1697).
6) D-erythro-1-(Imidazol-4-yl)glycerol 3-phosphate => 3-(Imidazol-4-yl)-2-oxopropyl phosphate. D-erythro-1-(Imidazol-4-yl)glycerol 3-phosphate <=> 3-(Imidazol-4-yl)-2-oxopropyl phosphate + H2O (R03457, EC 4.2.1.19). Catalysed by imidazoleglycerol-phosphate dehydratase: hisB (HKBT2_1696).
7) 3-(Imidazol-4-yl)-2-oxopropyl phosphate => L-Histidinol phosphate. L-Histidinol phosphate + 2-Oxoglutarate <=> 3-(Imidazol-4-yl)-2-oxopropyl phosphate + L-Glutamate (R03243, EC 2.6.1.9). Catalysed by histidinol-phosphate aminotransferase: hisC1 (HKBT2_1695), cobC (HKBT2_2355), hisC2 (HKBT2_3993).
8) L-Histidinol phosphate => L-Histidinol. L-Histidinol phosphate + H2O <=> L-Histidinol + Orthophosphate (R03013, EC 3.1.3.15). Catalysed by histidinol-phosphatase: HKBT2_3306.
9) L-Histidinol => L-Histidinal. L-Histidinol + NAD+ <=> L-Histidinal + NADH + H+ (R03012, EC 1.1.1.23). Catalysed by histidinol dehydrogenase: hisD (HKBT2_1694).
10) L-Histidinal => L-Histidine. L-Histidinal + H2O + NAD+ <=> L-Histidine + NADH + H+ (R01163, EC 1.1.1.23). Catalysed by histidinol dehydrogenase: hisD.

Glycolysis, core module involving three-carbon compounds (module M00002, complete in this genome)
1) Glycerone phosphate <=> D-Glyceraldehyde 3-phosphate. D-Glyceraldehyde 3-phosphate <=> Glycerone phosphate (R01015, EC 5.3.1.1). Catalysed by triosephosphate isomerase (TIM): tpiA (HKBT2_1534).
2) D-Glyceraldehyde 3-phosphate <=> 3-Phospho-D-glyceroyl phosphate. D-Glyceraldehyde 3-phosphate + Orthophosphate + NAD+ <=> 3-Phospho-D-glyceroyl phosphate + NADH + H+ (R01061, EC 1.2.1.12). Catalysed by glyceraldehyde 3-phosphate dehydrogenase (phosphorylating): gap (HKBT2_1532).
3) 3-Phospho-D-glyceroyl phosphate <=> 3-Phospho-D-glycerate. ATP + 3-Phospho-D-glycerate <=> ADP + 3-Phospho-D-glyceroyl phosphate (R01512, EC 2.7.2.3). Catalysed by phosphoglycerate kinase: pgk (HKBT2_1533).
4) 3-Phospho-D-glycerate <=> 2-Phospho-D-glycerate. 2-Phospho-D-glycerate <=> 3-Phospho-D-glycerate (R01518, EC 5.4.2.11). Catalysed by 2,3-bisphosphoglycerate-dependent phosphoglycerate mutase: gpm1 (HKBT2_0509).
5) 2-Phospho-D-glycerate <=> Phosphoenolpyruvate. 2-Phospho-D-glycerate <=> Phosphoenolpyruvate + H2O (R00658, EC 4.2.1.11). Catalysed by enolase 1/2/3: HKBT2_1080.
6) Phosphoenolpyruvate => Pyruvate. ATP + Pyruvate <=> ADP + Phosphoenolpyruvate (R00200, EC 2.7.1.40). Catalysed by pyruvate kinase: pykA (HKBT2_1713).

Ornithine biosynthesis, glutamate => ornithine (module M00028, complete in this genome)
1) L-Glutamate => N-Acetyl-L-glutamate. Acetyl-CoA + L-Glutamate <=> CoA + N-Acetyl-L-glutamate (R00259, EC 2.3.1.1). Catalysed by amino-acid N-acetyltransferase: HKBT2_2894; glutamate N-acetyltransferase / amino-acid N-acetyltransferase: argJ (HKBT2_1750); N-acetylglutamate synthase: HKBT2_0445.
2) N-Acetyl-L-glutamate => N-Acetyl-L-glutamate 5-phosphate. ATP + N-Acetyl-L-glutamate <=> ADP + N-Acetyl-L-glutamate 5-phosphate (R02649, EC 2.7.2.8). Catalysed by acetylglutamate kinase: argB (HKBT2_1751).
3) N-Acetyl-L-glutamate 5-phosphate => N-Acetyl-L-glutamate 5-semialdehyde. N-Acetyl-L-glutamate 5-semialdehyde + Orthophosphate + NADP+ <=> N-Acetyl-L-glutamate 5-phosphate + NADPH + H+ (R03443, EC 1.2.1.38). Catalysed by N-acetyl-gamma-glutamyl-phosphate reductase: argC (HKBT2_1749).
4) N-Acetyl-L-glutamate 5-semialdehyde => N-Acetylornithine. N-Acetylornithine + 2-Oxoglutarate <=> N-Acetyl-L-glutamate 5-semialdehyde + L-Glutamate (R02283, EC 2.6.1.11). Catalysed by acetylornithine/N-succinyldiaminopimelate aminotransferase: argD.
5) N-Acetylornithine => L-Ornithine. N-Acetylornithine + L-Glutamate <=> L-Ornithine + N-Acetyl-L-glutamate (R02282, EC 2.3.1.35). Catalysed by glutamate N-acetyltransferase / amino-acid N-acetyltransferase: argJ.

Pentose phosphate pathway, non-oxidative phase, fructose-6P => ribose-5P (module M00007, complete in this genome)
1) D-Fructose 6-phosphate + D-Glyceraldehyde 3-phosphate <=> D-Erythrose 4-phosphate + D-Xylulose 5-phosphate (R01067, EC 2.2.1.1). Catalysed by transketolase: tkt (HKBT2_1549).
2) D-Erythrose 4-phosphate + D-Fructose 6-phosphate <=> Sedoheptulose 7-phosphate + D-Glyceraldehyde 3-phosphate. Sedoheptulose 7-phosphate + D-Glyceraldehyde 3-phosphate <=> D-Erythrose 4-phosphate + D-Fructose 6-phosphate (R08575, EC 2.2.1.2). Catalysed by transaldolase: tal (HKBT2_1548).
3) Sedoheptulose 7-phosphate + D-Glyceraldehyde 3-phosphate <=> D-Ribose 5-phosphate + D-Xylulose 5-phosphate (R01641, EC 2.2.1.1). Catalysed by transketolase: tkt.
4) D-Xylulose 5-phosphate <=> D-Ribulose 5-phosphate. D-Ribulose 5-phosphate <=> D-Xylulose 5-phosphate (R01529, EC 5.1.3.1). Catalysed by ribulose-phosphate 3-epimerase: rpe (HKBT2_1505).
5) D-Ribulose 5-phosphate <=> D-Ribose 5-phosphate. D-Ribose 5-phosphate <=> D-Ribulose 5-phosphate (R01056, EC 5.3.1.6). Catalysed by ribose 5-phosphate isomerase B: HKBT2_2606.

Serine biosynthesis, glycerate-3P => serine (module M00020, complete in this genome)
1) 3-Phospho-D-glycerate <=> 3-Phosphonooxypyruvate. 3-Phospho-D-glycerate + NAD+ <=> 3-Phosphonooxypyruvate + NADH + H+ (R01513, EC 1.1.1.95). Catalysed by D-3-phosphoglycerate dehydrogenase / 2-oxoglutarate reductase: serA2 (HKBT2_0765), serA1 (HKBT2_3151).
2) 3-Phosphonooxypyruvate <=> O-Phospho-L-serine. O-Phospho-L-serine + 2-Oxoglutarate <=> 3-Phosphonooxypyruvate + L-Glutamate (R04173, EC 2.6.1.52). Catalysed by phosphoserine aminotransferase: serC (HKBT2_0928).
3) O-Phospho-L-serine => L-Serine. O-Phospho-L-serine + H2O <=> L-Serine + Orthophosphate (R00582, EC 3.1.3.3). Catalysed by phosphoserine phosphatase: serB2 (HKBT2_3202).

Citrate cycle, first carbon oxidation, oxaloacetate => 2-oxoglutarate (module M00010, complete in this genome)
1) Oxaloacetate + Acetyl-CoA => Citrate. Citrate + CoA <=> Acetyl-CoA + H2O + Oxaloacetate (R00351, EC 2.3.3.1, 2.3.3.5). Catalysed by citrate synthase: citA (HKBT2_0936), gltA2 (HKBT2_0943), gltA1 (HKBT2_1204).
2) Citrate => Isocitrate. Citrate <=> cis-Aconitate + H2O (R01325, EC 4.2.1.3). Catalysed by aconitate hydratase: acn (HKBT2_1579). Then: Isocitrate <=> cis-Aconitate + H2O (R01900, EC 4.2.1.3). Catalysed by aconitate hydratase: acn. Alternatively: Citrate <=> Isocitrate (R01324, EC 4.2.1.3). Catalysed by aconitate hydratase: acn.
3) Isocitrate => 2-Oxoglutarate. Isocitrate + NADP+ <=> Oxalosuccinate + NADPH + H+ (R01899, EC 1.1.1.42). Catalysed by isocitrate dehydrogenase: icd2 (HKBT2_0073), HKBT2_3531. Then: Oxalosuccinate <=> 2-Oxoglutarate + CO2 (R00268, EC 1.1.1.42). Catalysed by isocitrate dehydrogenase: icd2, HKBT2_3531. Alternatively: Isocitrate + NADP+ <=> 2-Oxoglutarate + CO2 + NADPH + H+ (R00267, EC 1.1.1.42). Catalysed by isocitrate dehydrogenase: icd2, HKBT2_3531.

Proline biosynthesis, glutamate => proline (module M00015, complete in this genome)
1) L-Glutamate => L-Glutamyl 5-phosphate. ATP + L-Glutamate <=> ADP + L-Glutamyl 5-phosphate (R00239, EC 2.7.2.11). Catalysed by glutamate 5-kinase: proB (HKBT2_2581).
2) L-Glutamyl 5-phosphate => L-Glutamate 5-semialdehyde. L-Glutamate 5-semialdehyde + Orthophosphate + NADP+ <=> L-Glutamyl 5-phosphate + NADPH + H+ (R03313, EC 1.2.1.41). Catalysed by glutamate-5-semialdehyde dehydrogenase: proA (HKBT2_2565).
3) L-Glutamate 5-semialdehyde => (S)-1-Pyrroline-5-carboxylate. L-Glutamate 5-semialdehyde <=> (S)-1-Pyrroline-5-carboxylate + H2O (R03314). Non-enzymatic.
4) (S)-1-Pyrroline-5-carboxylate => L-Proline. L-Proline + NADP+ <=> (S)-1-Pyrroline-5-carboxylate + NADPH + H+ (R01251, EC 1.5.1.2). Catalysed by pyrroline-5-carboxylate reductase: proC (HKBT2_0521).

Arginine biosynthesis, ornithine => arginine (module M00844, complete in this genome)
1) Carbamoyl phosphate + L-Ornithine => L-Citrulline. Carbamoyl phosphate + L-Ornithine <=> Orthophosphate + L-Citrulline (R01398, EC 2.1.3.3). Catalysed by ornithine carbamoyltransferase: argF (HKBT2_1753).
2) L-Citrulline + L-Aspartate => N-(L-Arginino)succinate. ATP + L-Citrulline + L-Aspartate <=> AMP + Diphosphate + N-(L-Arginino)succinate (R01954, EC 6.3.4.5). Catalysed by argininosuccinate synthase: argG (HKBT2_1755).
3) N-(L-Arginino)succinate => L-Arginine + Fumarate. N-(L-Arginino)succinate <=> Fumarate + L-Arginine (R01086, EC 4.3.2.1). Catalysed by argininosuccinate lyase: argH (HKBT2_1756).

Cysteine biosynthesis, serine => cysteine (module M00021, complete in this genome)
1) L-Serine => O-Acetyl-L-serine. L-Serine + Acetyl-CoA <=> O-Acetyl-L-serine + CoA (R00586, EC 2.3.1.30). Catalysed by serine O-acetyltransferase: cysE (HKBT2_2465).
2) O-Acetyl-L-serine + Hydrogen sulfide => L-Cysteine. O-Acetyl-L-serine + Hydrogen sulfide <=> L-Cysteine + Acetate (R00897, EC 2.5.1.47). Catalysed by cysteine synthase: cysK1 (HKBT2_2464), HKBT2_3898.

Shikimate pathway, phosphoenolpyruvate + erythrose-4P => chorismate (module M00022, partly present)
1) Phosphoenolpyruvate + D-Erythrose 4-phosphate => 2-Dehydro-3-deoxy-D-arabino-heptonate 7-phosphate. Phosphoenolpyruvate + D-Erythrose 4-phosphate + H2O <=> 2-Dehydro-3-deoxy-D-arabino-heptonate 7-phosphate + Orthophosphate (R01826, EC 2.5.1.54). Catalysed by 3-deoxy-7-phosphoheptulonate synthase: aroG (HKBT2_2298).
2) 2-Dehydro-3-deoxy-D-arabino-heptonate 7-phosphate => 3-Dehydroquinate. 2-Dehydro-3-deoxy-D-arabino-heptonate 7-phosphate <=> 3-Dehydroquinate + Orthophosphate (R03083, EC 4.2.3.4). Catalysed by 3-dehydroquinate synthase: aroB (HKBT2_2683).
3) 3-Dehydroquinate => 3-Dehydroshikimate. 3-Dehydroquinate <=> 3-Dehydroshikimate + H2O (R03084, EC 4.2.1.10). Catalysed by 3-dehydroquinate dehydratase II: aroD (HKBT2_2682).
4) 3-Dehydroshikimate => Shikimate. Reaction R02413. No gene is listed for this step.
5) Shikimate => Shikimate 3-phosphate. ATP + Shikimate <=> ADP + Shikimate 3-phosphate (R02412, EC 2.7.1.71). Catalysed by shikimate kinase: aroK (HKBT2_2684).
6) Shikimate 3-phosphate => 5-O-(1-Carboxyvinyl)-3-phosphoshikimate. Phosphoenolpyruvate + Shikimate 3-phosphate <=> Orthophosphate + 5-O-(1-Carboxyvinyl)-3-phosphoshikimate (R03460, EC 2.5.1.19). Catalysed by 3-phosphoshikimate 1-carboxyvinyltransferase: aroA (HKBT2_3411).
7) 5-O-(1-Carboxyvinyl)-3-phosphoshikimate => Chorismate. 5-O-(1-Carboxyvinyl)-3-phosphoshikimate <=> Chorismate + Orthophosphate (R01714, EC 4.2.3.5). Catalysed by chorismate synthase: aroF (HKBT2_2685).

Tryptophan biosynthesis, chorismate => tryptophan (module M00023, partly present)
1) Chorismate => Anthranilate. Chorismate + Ammonia <=> Anthranilate + Pyruvate + H2O (R00985, EC 4.1.3.27). Catalysed by anthranilate synthase component I: trpE (HKBT2_1704). Alternatively: Chorismate + L-Glutamine <=> Anthranilate + Pyruvate + L-Glutamate (R00986, EC 4.1.3.27). Catalysed by anthranilate synthase component I: trpE.
2) Anthranilate => N-(5-Phospho-D-ribosyl)anthranilate. N-(5-Phospho-D-ribosyl)anthranilate + Diphosphate <=> Anthranilate + 5-Phospho-alpha-D-ribose 1-diphosphate (R01073, EC 2.4.2.18). Catalysed by anthranilate phosphoribosyltransferase: trpD (HKBT2_2314).
3) N-(5-Phospho-D-ribosyl)anthranilate <=> 1-(2-Carboxyphenylamino)-1-deoxy-D-ribulose 5-phosphate (R03509, EC 5.3.1.24). Catalysed by phosphoribosyl isomerase A: hisA.
4) 1-(2-Carboxyphenylamino)-1-deoxy-D-ribulose 5-phosphate => Indoleglycerol phosphate. 1-(2-Carboxyphenylamino)-1-deoxy-D-ribulose 5-phosphate <=> Indoleglycerol phosphate + CO2 + H2O (R03508, EC 4.1.1.48). Catalysed by indole-3-glycerol phosphate synthase: trpC (HKBT2_1706).
5) Indoleglycerol phosphate => L-Tryptophan. L-Serine + Indoleglycerol phosphate <=> L-Tryptophan + D-Glyceraldehyde 3-phosphate + H2O (R02722, EC 4.2.1.20). Catalysed by tryptophan synthase alpha chain: trpA (HKBT2_1708); tryptophan synthase beta chain: trpB (HKBT2_1707).

Phenylalanine biosynthesis, chorismate => phenylpyruvate => phenylalanine (module M00024, partly present)
1) Chorismate <=> Prephenate (R01715, EC 5.4.99.5). Catalysed by chorismate mutase: HKBT2_0999, HKBT2_1982.
2) Prephenate => Phenylpyruvate. Prephenate <=> Phenylpyruvate + H2O + CO2 (R01373, EC 4.2.1.51). Catalysed by prephenate dehydratase: pheA (HKBT2_4060).
3) Phenylpyruvate => L-Phenylalanine. L-Phenylalanine + 2-Oxoglutarate <=> Phenylpyruvate + L-Glutamate (R00694, EC 2.6.1.9). Catalysed by histidinol-phosphate aminotransferase: hisC1, cobC, hisC2.

Tyrosine biosynthesis, chorismate => HPP => tyrosine (module M00025, partly present)
1) Chorismate => Prephenate. Reaction R01715 (HKBT2_0999, HKBT2_1982), as in step 1 of module M00024.
2) Prephenate => 3-(4-Hydroxyphenyl)pyruvate. Prephenate + NAD+ <=> 3-(4-Hydroxyphenyl)pyruvate + CO2 + NADH + H+ (R01728, EC 1.3.1.12). Catalysed by prephenate dehydrogenase: tyrA (HKBT2_3973).
3) 3-(4-Hydroxyphenyl)pyruvate => L-Tyrosine. L-Tyrosine + 2-Oxoglutarate <=> 3-(4-Hydroxyphenyl)pyruvate + L-Glutamate (R00734, EC 2.6.1.9). Catalysed by histidinol-phosphate aminotransferase: hisC1, cobC, hisC2.

Isoleucine biosynthesis, pyruvate => 2-oxobutanoate (module M00535, partly present)
1) Pyruvate => (R)-2-Methylmalate. Reaction R07399. No gene is listed for this step.
2) (R)-2-Methylmalate => 2-Methylmaleate. (R)-2-Methylmalate <=> 2-Methylmaleate + H2O (R03896, EC 4.2.1.35). Catalysed by 3-isopropylmalate/(R)-2-methylmalate dehydratase large subunit: leuC (HKBT2_3143); 3-isopropylmalate/(R)-2-methylmalate dehydratase small subunit: leuD (HKBT2_3142).
3) 2-Methylmaleate => D-erythro-3-Methylmalate. 2-Methylmaleate + H2O <=> D-erythro-3-Methylmalate (R03898, EC 4.2.1.35). Catalysed by 3-isopropylmalate/(R)-2-methylmalate dehydratase large subunit: leuC; 3-isopropylmalate/(R)-2-methylmalate dehydratase small subunit: leuD.
4) D-erythro-3-Methylmalate => 2-Oxobutanoate. 2-Oxobutanoate + CO2 + NADH + H+ <=> D-erythro-3-Methylmalate + NAD+ (R00994, EC 1.1.1.85). Catalysed by 3-isopropylmalate dehydrogenase: leuB (HKBT2_3150).

Formaldehyde assimilation, ribulose monophosphate pathway (module M00345, partly present)
1) D-Ribulose 5-phosphate + Formaldehyde <=> D-arabino-Hex-3-ulose 6-phosphate. Reaction R05338. No gene is listed for this step.
2) D-arabino-Hex-3-ulose 6-phosphate <=> D-Fructose 6-phosphate. Reaction R05339. No gene is listed for this step.
3) D-Fructose 6-phosphate <=> D-Fructose 1,6-bisphosphate. ATP + D-Fructose 6-phosphate <=> ADP + D-Fructose 1,6-bisphosphate (R00756, EC 2.7.1.11). Catalysed by 6-phosphofructokinase 2: pfkB (HKBT2_2143); ATP-dependent phosphofructokinase / diphosphate-dependent phosphofructokinase: pfkA (HKBT2_3167).
4) D-Fructose 1,6-bisphosphate <=> D-Glyceraldehyde 3-phosphate. D-Fructose 1,6-bisphosphate <=> Glycerone phosphate + D-Glyceraldehyde 3-phosphate (R01068, EC 4.1.2.13). Catalysed by fructose-bisphosphate aldolase, class II: fba (HKBT2_0379).

Further reactions
* L-Threonine => 2-Oxobutanoate. L-Threonine <=> 2-Oxobutanoate + Ammonia (R00996, EC 4.3.1.19). Catalysed by threonine dehydratase: ilvA (HKBT2_1669).
* L-Methionine => S-Adenosyl-L-methionine. Orthophosphate + Diphosphate + S-Adenosyl-L-methionine <=> ATP + L-Methionine + H2O (R00177, EC 2.5.1.6). Catalysed by S-adenosylmethionine synthetase: metK (HKBT2_1489).
* S-Adenosyl-L-homocysteine => S-Ribosyl-L-homocysteine. S-Adenosyl-L-homocysteine + H2O <=> S-Ribosyl-L-homocysteine + Adenine (R00194, EC 3.2.2.9). Catalysed by adenosylhomocysteine nucleosidase: HKBT2_0097.
* O-Phospho-L-homoserine => L-Threonine. O-Phospho-L-homoserine + H2O <=> L-Threonine + Orthophosphate (R01466, EC 4.2.3.1). Catalysed by threonine synthase: thrC (HKBT2_1382).
* L-Arogenate => L-Phenylalanine. L-Arogenate <=> L-Phenylalanine + H2O + CO2 (R00691, EC 4.2.1.51). Catalysed by prephenate dehydratase: pheA.
* L-Serine + L-Homocysteine => L-Cystathionine. L-Serine + L-Homocysteine <=> L-Cystathionine + H2O (R01290, EC 4.2.1.22). Catalysed by cystathionine beta-synthase: cbs (HKBT2_1143).
* D-Ribose 5-phosphate => 5-Phospho-alpha-D-ribose 1-diphosphate. ATP + D-Ribose 5-phosphate <=> AMP + 5-Phospho-alpha-D-ribose 1-diphosphate (R01049, EC 2.7.6.1). Catalysed by ribose-phosphate pyrophosphokinase: prsA (HKBT2_1074).
* Pyruvate => Oxaloacetate. ATP + Pyruvate + HCO3- <=> ADP + Orthophosphate + Oxaloacetate (R00344, EC 6.4.1.1). Catalysed by pyruvate carboxylase: pca (HKBT2_3121).
* 3-Methyl-2-oxobutanoic acid => alpha-Isopropylmalate. alpha-Isopropylmalate + CoA <=> Acetyl-CoA + 3-Methyl-2-oxobutanoic acid + H2O (R01213, EC 2.3.3.13). Catalysed by 2-isopropylmalate synthase: leuA (HKBT2_3926).
* alpha-Isopropylmalate => (2R,3S)-3-Isopropylmalate. (2R,3S)-3-Isopropylmalate <=> alpha-Isopropylmalate (R10170, EC 4.2.1.33). Catalysed by 3-isopropylmalate/(R)-2-methylmalate dehydratase large subunit: leuC; 3-isopropylmalate/(R)-2-methylmalate dehydratase small subunit: leuD.
* (2R,3S)-3-Isopropylmalate => 4-Methyl-2-oxopentanoate. (2R,3S)-3-Isopropylmalate + NAD+ <=> 4-Methyl-2-oxopentanoate + CO2 + NADH + H+ (R10052, EC 1.1.1.85). Catalysed by 3-isopropylmalate dehydrogenase: leuB.
* L-Aspartate => L-Asparagine. ATP + L-Aspartate + L-Glutamine + H2O <=> AMP + Diphosphate + L-Asparagine + L-Glutamate (R00578, EC 6.3.5.4). Catalysed by asparagine synthase (glutamine-hydrolysing): asnB (HKBT2_2323).
* L-Glutamate => L-Glutamine. ATP + L-Glutamate + Ammonia <=> ADP + Orthophosphate + L-Glutamine (R00253, EC 6.3.1.2). Catalysed by glutamine synthetase: glnA3 (HKBT2_1975), glnA1 (HKBT2_2343), glnA2 (HKBT2_2345), glnA4 (HKBT2_3010).
* L-Glutamine => L-Glutamate. 2 L-Glutamate + NADP+ <=> L-Glutamine + 2-Oxoglutarate + NADPH + H+ (R00114, EC 1.4.1.13). Catalysed by glutamate synthase (NADPH) large chain: gltB (HKBT2_4084); glutamate synthase (NADPH) small chain: gltD (HKBT2_4083).
* Glycine <=> L-Serine. 5,10-Methylenetetrahydrofolate + Glycine + H2O <=> Tetrahydrofolate + L-Serine (R00945, EC 2.1.2.1). Catalysed by glycine hydroxymethyltransferase: glyA2 (HKBT2_0077), glyA (HKBT2_1164).
* L-Serine => Pyruvate. L-Serine <=> Pyruvate + Ammonia (R00220, EC 4.3.1.17, 4.3.1.19). Catalysed by L-serine dehydratase: sdaA (HKBT2_0076); threonine dehydratase: ilvA.
* 2-Oxoglutarate <=> L-Glutamate. L-Alanine + 2-Oxoglutarate <=> Pyruvate + L-Glutamate (R00258, EC 2.6.1.2). Catalysed by alanine-synthesizing transaminase: aspC (HKBT2_0353).
* (S)-1-Pyrroline-5-carboxylate => L-Proline. L-Proline + NAD+ <=> (S)-1-Pyrroline-5-carboxylate + NADH + H+ (R01248, EC 1.5.1.2). Catalysed by pyrroline-5-carboxylate reductase: proC.
* O-Phospho-L-serine => L-Cysteine. O-Phospho-L-serine + Hydrogen sulfide <=> L-Cysteine + Orthophosphate (R07274, EC 2.5.1.47). Catalysed by cysteine synthase: cysK1, HKBT2_3898.
* L-Histidinol => L-Histidine. L-Histidinol + 2 NAD+ + H2O <=> L-Histidine + 2 NADH + 2 H+ (R01158, EC 1.1.1.23). Catalysed by histidinol dehydrogenase: hisD.
* L-Leucine <=> 4-Methyl-2-oxopentanoate. L-Leucine + 2-Oxoglutarate <=> 4-Methyl-2-oxopentanoate + L-Glutamate (R01090, EC 2.6.1.42). Catalysed by branched-chain amino acid aminotransferase: ilvE.

Modules complete in this genome
* Valine/isoleucine biosynthesis, pyruvate => valine / 2-oxobutanoate => isoleucine (M00019)
* Serine biosynthesis, glycerate-3P => serine (M00020)
* Cysteine biosynthesis, serine => cysteine (M00021)
* Histidine biosynthesis, PRPP => histidine (M00026)
* Ornithine biosynthesis, glutamate => ornithine (M00028)
* Citrate cycle, first carbon oxidation, oxaloacetate => 2-oxoglutarate (M00010)
* Glycolysis, core module involving three-carbon compounds (M00002)
* PRPP biosynthesis, ribose-5P => PRPP (M00005)
* Pentose phosphate pathway, non-oxidative phase, fructose-6P => ribose-5P (M00007)
* Proline biosynthesis, glutamate => proline (M00015)
* Lysine biosynthesis, succinyl-DAP pathway, aspartate => lysine (M00016)
* Methionine biosynthesis, aspartate => homoserine => methionine (M00017)
* Threonine biosynthesis, aspartate => homoserine => threonine (M00018)
* Isoleucine biosynthesis, threonine => 2-oxobutanoate => isoleucine (M00570)
* Leucine biosynthesis, 2-oxoisovalerate => 2-oxoisocaproate (M00432)
* Arginine biosynthesis, ornithine => arginine (M00844)
